Triacylglycerol Degradation TG(16:0/22:0/18:1(9Z)) (SMP0012590, PW013453)

Organism: Arabidopsis thaliana
Category: Metabolite Pathway / Metabolic

Steps:
1. Water + TG(16:0/22:0/18:1(9Z)) => Oleic acid + Hydrogen Ion + DG(16:0/22:0/0:0); enzyme: triacylglycerol lipase (SDP1); EC 3.1.1.3
2. Water + DG(16:0/22:0/0:0) => MG(0:0/22:0/0:0) + Palmitic acid + Hydrogen Ion; enzyme: diglyceride lipase (?); EC 3.1.1.34/3.1.1.79
3. MG(0:0/22:0/0:0) => MG(22:0/0:0/0:0); spontaneous
4. Water + MG(22:0/0:0/0:0) => Glycerol + Hydrogen Ion + Behenic acid; enzyme: acylhydrolase (DSEL); EC 3.1.1.23
5. Glycerol + Adenosine triphosphate <=> Adenosine diphosphate + Hydrogen Ion + Glycerol 3-phosphate; enzyme: glycerol kinase (NHO1); EC 2.7.1.30
6. Transport: Glycerol 3-phosphate [Cytosol] => Glycerol 3-phosphate [Mitochondrial Inner Membrane]; transporter: glycerol 3-phosphate transporter (?)
7. Glycerol 3-phosphate + an electron-transfer quinone => Glycerone phosphate + electron-transfer quinol; enzyme: glycerol-3-phosphate dehydrogenase (SDP6); EC 1.1.5.3

Linked pathways:
diacylglycerol and triacylglycerol biosynthesis via TG(16:0/22:0/18:1(9Z))

Proteins:
glycerol kinase (NHO1, Q9M8L4); acylhydrolase (DSEL, O49523); glycerol 3-phosphate transporter (?, Z0Z000); glycerol-3-phosphate dehydrogenase (SDP6, Q9SS48); diglyceride lipase (?, Z0Z000); triacylglycerol lipase (SDP1, Q9LZA6)

Metabolites:
Adenosine diphosphate; Adenosine triphosphate; Behenic acid; DG(16:0/22:0/0:0); Glycerol; Glycerol 3-phosphate; Glycerone phosphate; Hydrogen Ion; MG(0:0/22:0/0:0); MG(22:0/0:0/0:0); Oleic acid; Palmitic acid; TG(16:0/22:0/18:1(9Z)); Water; an electron-transfer quinone; electron-transfer quinol

Description:
In higher plants, the primary seed storage reserve is triacylglycerol rather than carbohydrates. Thus, triacylglycerol degradation is an important pathway from which plants obtain energy for growth. First, triacylglycerol lipase, an enzyme localized to the oil body (storage vacuole) membrane, catalyzes the conversion of a triglyceride into a 1,2-diglyceride. Second, the predicted enzyme diglyceride lipase (coloured orange in the image) is theorized to catalyze the conversion of a 1,2-diglyceride iinto a 2-acylglycerol. Third, a 2-acylglycerol is spontaneously converted into a 1-monoglyceride. Fourth, acylhydrolase catalyzes the conversion of a 1-monoglyceride into glycerol. Fifth, glycerol kinase catalyzes the conversion of glycerol into glycerol 3-phosphate. Sixth, glycerol-3-phosphate dehydrogenase (coloured dark green in the image), localized to the mitochondrial inner membrane, catalyzes the conversion of glycerol 3-phosphate into glycerone phosphate.

References:
PMID 22303259, PMID 21477884, PMID 14756771, PMID 12586344, PMID 11130712, PMID 27862469, PMID 11130713